A KEGG organism pathway
Organism: Paenarthrobacter sp. R1 (Prokaryotes > Bacteria > Actinomycetota > Paenarthrobacter)
Derived from the reference map by orthology, which does not show that the pathway is active here.
Only part of this genome's gene assignments is listed here.

## Reaction sequence 1 (genes listed for only part of it)
Step 1: Palmitoyl-CoA => trans-Hexadec-2-enoyl-CoA. Palmitoyl-CoA + FAD <=> trans-Hexadec-2-enoyl-CoA + FADH2 (R01279, EC 1.3.3.6). Catalysed by acyl-CoA oxidase: QN084_22105.
Step 2: trans-Hexadec-2-enoyl-CoA <=> (S)-3-Hydroxyhexadecanoyl-CoA. (S)-3-Hydroxyhexadecanoyl-CoA <=> trans-Hexadec-2-enoyl-CoA + H2O (R04738, EC 4.2.1.17). Catalysed by enoyl-CoA hydratase: QN084_14070.
Step 3: (S)-3-Hydroxyhexadecanoyl-CoA <=> 3-Oxopalmitoyl-CoA. Reaction R04737.
Step 4: 3-Oxopalmitoyl-CoA <=> Tetradecanoyl-CoA + Acetyl-CoA. Tetradecanoyl-CoA + Acetyl-CoA <=> CoA + 3-Oxopalmitoyl-CoA (R03991, EC 2.3.1.16). Catalysed by acetyl-CoA acyltransferase: QN084_20100.
Step 5: Tetradecanoyl-CoA => trans-Tetradec-2-enoyl-CoA. Tetradecanoyl-CoA + FAD <=> trans-Tetradec-2-enoyl-CoA + FADH2 (R03990, EC 1.3.3.6). Catalysed by acyl-CoA oxidase: QN084_22105.
Step 6: trans-Tetradec-2-enoyl-CoA <=> (S)-3-Hydroxytetradecanoyl-CoA. (S)-3-Hydroxytetradecanoyl-CoA <=> trans-Tetradec-2-enoyl-CoA + H2O (R04740, EC 4.2.1.17). Catalysed by enoyl-CoA hydratase: QN084_14070.
Step 7: (S)-3-Hydroxytetradecanoyl-CoA <=> 3-Oxotetradecanoyl-CoA. Reaction R04739.
Step 8: 3-Oxotetradecanoyl-CoA <=> Lauroyl-CoA + Acetyl-CoA. Lauroyl-CoA + Acetyl-CoA <=> CoA + 3-Oxotetradecanoyl-CoA (R03858, EC 2.3.1.16). Catalysed by acetyl-CoA acyltransferase: QN084_20100.
Step 9: Lauroyl-CoA => 2-trans-Dodecenoyl-CoA. Lauroyl-CoA + FAD <=> 2-trans-Dodecenoyl-CoA + FADH2 (R03857, EC 1.3.3.6). Catalysed by acyl-CoA oxidase: QN084_22105.
Step 10: 2-trans-Dodecenoyl-CoA <=> (S)-3-Hydroxydodecanoyl-CoA. (S)-3-Hydroxydodecanoyl-CoA <=> 2-trans-Dodecenoyl-CoA + H2O (R04170, EC 4.2.1.17). Catalysed by enoyl-CoA hydratase: QN084_14070.
Step 11: (S)-3-Hydroxydodecanoyl-CoA <=> 3-Oxododecanoyl-CoA. Reaction R04741.
Step 12: 3-Oxododecanoyl-CoA <=> Decanoyl-CoA + Acetyl-CoA. Decanoyl-CoA + Acetyl-CoA <=> CoA + 3-Oxododecanoyl-CoA (R04742, EC 2.3.1.16). Catalysed by acetyl-CoA acyltransferase: QN084_20100.
Step 13: Decanoyl-CoA => trans-Dec-2-enoyl-CoA. Decanoyl-CoA + FAD <=> trans-Dec-2-enoyl-CoA + FADH2 (R04754, EC 1.3.3.6). Catalysed by acyl-CoA oxidase: QN084_22105.
Step 14: trans-Dec-2-enoyl-CoA <=> (S)-Hydroxydecanoyl-CoA. (S)-Hydroxydecanoyl-CoA <=> trans-Dec-2-enoyl-CoA + H2O (R04744, EC 4.2.1.17). Catalysed by enoyl-CoA hydratase: QN084_14070.
Step 15: (S)-Hydroxydecanoyl-CoA <=> 3-Oxodecanoyl-CoA. Reaction R04743.
Step 16: 3-Oxodecanoyl-CoA <=> Octanoyl-CoA + Acetyl-CoA. Octanoyl-CoA + Acetyl-CoA <=> CoA + 3-Oxodecanoyl-CoA (R03778, EC 2.3.1.16). Catalysed by acetyl-CoA acyltransferase: QN084_20100.
Step 17: Octanoyl-CoA => trans-Oct-2-enoyl-CoA. Octanoyl-CoA + FAD <=> trans-Oct-2-enoyl-CoA + FADH2 (R03777, EC 1.3.3.6). Catalysed by acyl-CoA oxidase: QN084_22105.
Step 18: trans-Oct-2-enoyl-CoA <=> (S)-3-Hydroxyoctanoyl-CoA. (S)-3-Hydroxyoctanoyl-CoA <=> trans-Oct-2-enoyl-CoA + H2O (R04746, EC 4.2.1.17). Catalysed by enoyl-CoA hydratase: QN084_14070.
Step 19: (S)-3-Hydroxyoctanoyl-CoA <=> 3-Oxooctanoyl-CoA. Reaction R04745.
Step 20: 3-Oxooctanoyl-CoA <=> Hexanoyl-CoA + Acetyl-CoA. Hexanoyl-CoA + Acetyl-CoA <=> CoA + 3-Oxooctanoyl-CoA (R04747, EC 2.3.1.16). Catalysed by acetyl-CoA acyltransferase: QN084_20100.
Step 21: Hexanoyl-CoA => trans-Hex-2-enoyl-CoA. Hexanoyl-CoA + FAD <=> trans-Hex-2-enoyl-CoA + FADH2 (R04751, EC 1.3.3.6). Catalysed by acyl-CoA oxidase: QN084_22105.
Step 22: trans-Hex-2-enoyl-CoA <=> (S)-Hydroxyhexanoyl-CoA. (S)-Hydroxyhexanoyl-CoA <=> trans-Hex-2-enoyl-CoA + H2O (R04749, EC 4.2.1.17). Catalysed by enoyl-CoA hydratase: QN084_14070.
Step 23: (S)-Hydroxyhexanoyl-CoA <=> 3-Oxohexanoyl-CoA. Reaction R04748.
Step 24: 3-Oxohexanoyl-CoA <=> Butanoyl-CoA + Acetyl-CoA. Acetyl-CoA + Butanoyl-CoA <=> CoA + 3-Oxohexanoyl-CoA (R01177, EC 2.3.1.16, 2.3.1.9). Catalysed by acetyl-CoA C-acetyltransferase: QN084_04685, QN084_13925, QN084_17800, QN084_21975, QN084_22115; acetyl-CoA acyltransferase: QN084_20100.
Step 25: Butanoyl-CoA <=> Crotonoyl-CoA. Butanoyl-CoA + FAD <=> FADH2 + Crotonoyl-CoA (R01175, EC 1.3.3.6). Catalysed by acyl-CoA oxidase: QN084_22105.
Step 26: Crotonoyl-CoA <=> (S)-3-Hydroxybutanoyl-CoA. (S)-3-Hydroxybutanoyl-CoA <=> Crotonoyl-CoA + H2O (R03026, EC 4.2.1.17). Catalysed by enoyl-CoA hydratase: QN084_14070.
Step 27: (S)-3-Hydroxybutanoyl-CoA <=> Acetoacetyl-CoA. Reaction R01975.
Step 28: Acetoacetyl-CoA <=> Acetyl-CoA. 2 Acetyl-CoA <=> CoA + Acetoacetyl-CoA (R00238, EC 2.3.1.16, 2.3.1.9). Catalysed by acetyl-CoA C-acetyltransferase: QN084_04685, QN084_13925, QN084_17800, QN084_21975, QN084_22115; acetyl-CoA acyltransferase: QN084_20100.

## Reaction sequence 2 (genes listed for only part of it)
Step 1: Acetyl-CoA => Malonyl-CoA. ATP + Acetyl-CoA + HCO3- <=> ADP + Orthophosphate + Malonyl-CoA (R00742, EC 6.4.1.2). Catalysed by acetyl-CoA carboxylase, biotin carboxylase subunit: QN084_17145; acetyl-CoA/propionyl-CoA/long-chain acyl-CoA carboxylase, biotin carboxylase, biotin carboxyl carrier protein: QN084_11060, QN084_18325.
Step 2: Malonyl-CoA => Malonyl-[acyl-carrier protein]. Malonyl-CoA + Acyl-carrier protein <=> CoA + Malonyl-[acyl-carrier protein] (R01626, EC 2.3.1.39). Catalysed by [acyl-carrier-protein] S-malonyltransferase: QN084_00890.
Step 3: From the substrate of step 1: Acetyl-CoA => Acetyl-[acyl-carrier protein]. Reaction R01624.
Step 4: Acetyl-[acyl-carrier protein] + Malonyl-[acyl-carrier protein] => Acetoacetyl-[acp]. Acetyl-[acyl-carrier protein] + Malonyl-[acyl-carrier protein] <=> Acetoacetyl-[acp] + CO2 + Acyl-carrier protein (R04355, EC 2.3.1.179). Catalysed by 3-oxoacyl-[acyl-carrier-protein] synthase II: QN084_00905.
* Alternative to steps 3-4: Acetyl-CoA + Malonyl-[acyl-carrier protein] => Acetoacetyl-[acp]. Acetyl-CoA + Malonyl-[acyl-carrier protein] <=> Acetoacetyl-[acp] + CoA + CO2 (R10707, EC 2.3.1.180). Catalysed by 3-oxoacyl-[acyl-carrier-protein] synthase III: QN084_00895.

## Further reactions
* Acetoacetyl-[acp] => (3R)-3-Hydroxybutanoyl-[acyl-carrier protein]. (3R)-3-Hydroxybutanoyl-[acyl-carrier protein] + NADP+ <=> Acetoacetyl-[acp] + NADPH + H+ (R04533, EC 1.1.1.100). Catalysed by 3-oxoacyl-[acyl-carrier protein] reductase: QN084_01800, QN084_16980, QN084_18225, QN084_22020, QN084_22120.
* Butyryl-[acp] + Malonyl-[acyl-carrier protein] => 3-Oxohexanoyl-[acp]. Butyryl-[acp] + Malonyl-[acyl-carrier protein] <=> 3-Oxohexanoyl-[acp] + CO2 + Acyl-carrier protein (R04952, EC 2.3.1.179). Catalysed by 3-oxoacyl-[acyl-carrier-protein] synthase II: QN084_00905.
* 3-Oxohexanoyl-[acp] => (3R)-3-Hydroxyhexanoyl-[acyl-carrier protein]. (3R)-3-Hydroxyhexanoyl-[acyl-carrier protein] + NADP+ <=> 3-Oxohexanoyl-[acp] + NADPH + H+ (R04953, EC 1.1.1.100). Catalysed by 3-oxoacyl-[acyl-carrier protein] reductase: QN084_01800, QN084_16980, QN084_18225, QN084_22020, QN084_22120.
* Hexanoyl-[acp] + Malonyl-[acyl-carrier protein] => 3-Oxooctanoyl-[acp]. Hexanoyl-[acp] + Malonyl-[acyl-carrier protein] <=> 3-Oxooctanoyl-[acp] + CO2 + Acyl-carrier protein (R04957, EC 2.3.1.179). Catalysed by 3-oxoacyl-[acyl-carrier-protein] synthase II: QN084_00905.
* 3-Oxooctanoyl-[acp] => (3R)-3-Hydroxyoctanoyl-[acyl-carrier protein]. (3R)-3-Hydroxyoctanoyl-[acyl-carrier protein] + NADP+ <=> 3-Oxooctanoyl-[acp] + NADPH + H+ (R04536, EC 1.1.1.100). Catalysed by 3-oxoacyl-[acyl-carrier protein] reductase: QN084_01800, QN084_16980, QN084_18225, QN084_22020, QN084_22120.
* Octanoyl-[acp] + Malonyl-[acyl-carrier protein] => 3-Oxodecanoyl-[acp]. Octanoyl-[acp] + Malonyl-[acyl-carrier protein] <=> 3-Oxodecanoyl-[acp] + CO2 + Acyl-carrier protein (R04960, EC 2.3.1.179). Catalysed by 3-oxoacyl-[acyl-carrier-protein] synthase II: QN084_00905.
* 3-Oxodecanoyl-[acp] => (3R)-3-Hydroxydecanoyl-[acyl-carrier protein]. (3R)-3-Hydroxydecanoyl-[acyl-carrier protein] + NADP+ <=> 3-Oxodecanoyl-[acp] + NADPH (R04534, EC 1.1.1.100). Catalysed by 3-oxoacyl-[acyl-carrier protein] reductase: QN084_01800, QN084_16980, QN084_18225, QN084_22020, QN084_22120.
* Decanoyl-[acp] + Malonyl-[acyl-carrier protein] => 3-Oxododecanoyl-[acp]. Decanoyl-[acp] + Malonyl-[acyl-carrier protein] <=> 3-Oxododecanoyl-[acp] + CO2 + Acyl-carrier protein (R04963, EC 2.3.1.179). Catalysed by 3-oxoacyl-[acyl-carrier-protein] synthase II: QN084_00905.
* 3-Oxododecanoyl-[acp] => (3R)-3-Hydroxydodecanoyl-[acyl-carrier protein]. (3R)-3-Hydroxydodecanoyl-[acyl-carrier protein] + NADP+ <=> 3-Oxododecanoyl-[acp] + NADPH + H+ (R04964, EC 1.1.1.100). Catalysed by 3-oxoacyl-[acyl-carrier protein] reductase: QN084_01800, QN084_16980, QN084_18225, QN084_22020, QN084_22120.
* Dodecanoyl-[acyl-carrier protein] + Malonyl-[acyl-carrier protein] => 3-Oxotetradecanoyl-[acp]. Dodecanoyl-[acyl-carrier protein] + Malonyl-[acyl-carrier protein] <=> 3-Oxotetradecanoyl-[acp] + CO2 + Acyl-carrier protein (R04726, EC 2.3.1.179). Catalysed by 3-oxoacyl-[acyl-carrier-protein] synthase II: QN084_00905.
* 3-Oxotetradecanoyl-[acp] => (3R)-3-Hydroxytetradecanoyl-[acyl-carrier protein]. (3R)-3-Hydroxytetradecanoyl-[acyl-carrier protein] + NADP+ <=> 3-Oxotetradecanoyl-[acp] + NADPH + H+ (R04566, EC 1.1.1.100). Catalysed by 3-oxoacyl-[acyl-carrier protein] reductase: QN084_01800, QN084_16980, QN084_18225, QN084_22020, QN084_22120.
* Tetradecanoyl-[acp] + Malonyl-[acyl-carrier protein] => 3-Oxohexadecanoyl-[acp]. Tetradecanoyl-[acp] + Malonyl-[acyl-carrier protein] <=> 3-Oxohexadecanoyl-[acp] + CO2 + Acyl-carrier protein (R04968, EC 2.3.1.179). Catalysed by 3-oxoacyl-[acyl-carrier-protein] synthase II: QN084_00905.
* 3-Oxohexadecanoyl-[acp] => (3R)-3-Hydroxypalmitoyl-[acyl-carrier protein]. (3R)-3-Hydroxypalmitoyl-[acyl-carrier protein] + NADP+ <=> 3-Oxohexadecanoyl-[acp] + NADPH + H+ (R04543, EC 1.1.1.100). Catalysed by 3-oxoacyl-[acyl-carrier protein] reductase: QN084_01800, QN084_16980, QN084_18225, QN084_22020, QN084_22120.
* (6Z,9Z,12Z,15Z,18Z,21Z)-Tetracosahexaenoyl-CoA => (2E,6Z,9Z,12Z,15Z,18Z,21Z)-Tetracosaheptaenoyl-CoA. (6Z,9Z,12Z,15Z,18Z,21Z)-Tetracosahexaenoyl-CoA + Oxygen <=> (2E,6Z,9Z,12Z,15Z,18Z,21Z)-Tetracosaheptaenoyl-CoA + Hydrogen peroxide (R07934, EC 1.3.3.6). Catalysed by acyl-CoA oxidase: QN084_22105.
* (6Z,9Z,12Z,15Z,18Z)-Tetracosapentaenoyl-CoA => (2E,6Z,9Z,12Z,15Z,18Z)-Tetracosahexaenoyl-CoA. (6Z,9Z,12Z,15Z,18Z)-Tetracosapentaenoyl-CoA + Oxygen <=> (2E,6Z,9Z,12Z,15Z,18Z)-Tetracosahexaenoyl-CoA + Hydrogen peroxide (R07950, EC 1.3.3.6). Catalysed by acyl-CoA oxidase: QN084_22105.
* Hexadecanoic acid => Palmitoyl-CoA. ATP + Hexadecanoic acid + CoA <=> AMP + Palmitoyl-CoA + Diphosphate (R01280, EC 6.2.1.3). Catalysed by long-chain-fatty-acid---CoA ligase: QN084_18000, QN084_19615.
* Hexadecanoyl-[acp] => 3-Oxostearoyl-[acp]. Hexadecanoyl-[acp] + Malonyl-[acyl-carrier protein] <=> 3-Oxostearoyl-[acp] + Acyl-carrier protein + CO2 (R07762, EC 2.3.1.179). Catalysed by 3-oxoacyl-[acyl-carrier-protein] synthase II: QN084_00905.
* 3-Oxostearoyl-[acp] => (3R)-3-Hydroxyoctadecanoyl-[acyl-carrier protein]. 3-Oxostearoyl-[acp] + NADPH + H+ <=> (3R)-3-Hydroxyoctadecanoyl-[acyl-carrier protein] + NADP+ (R07763, EC 1.1.1.100). Catalysed by 3-oxoacyl-[acyl-carrier protein] reductase: QN084_01800, QN084_16980, QN084_18225, QN084_22020, QN084_22120.

The pathway described above: Fatty acid metabolism - Paenarthrobacter sp. R1
KEGG pathway phrz01212
Class: Pathway map

## Modules complete in this genome
* beta-Oxidation, acyl-CoA synthesis (M00086)
